Cardiolipin Biosynthesis CL(10:0/11:0/16:0/20:0) (SMP0176022, PW177714)

Organism: Homo sapiens
Category: Metabolic

Description:
Cardiolipin (CL) is an important component of the inner mitochondrial membrane where it constitutes about 20% of the total lipid composition. It is essential for the optimal function of numerous enzymes that are involved in mitochondrial energy metabolism (Wikipedia). Cardiolipin biosynthesis occurs mainly in the mitochondria, but there also exists an alternative synthesis route for CDP-diacylglycerol that takes place in the endoplasmic reticulum. This second route may supplement this pathway. All membrane-localized enzymes are coloured dark green in the image. First, dihydroxyacetone phosphate (or glycerone phosphate) from glycolysis is used by the cytosolic enzyme glycerol-3-phosphate dehydrogenase [NAD(+)] to synthesize sn-glycerol 3-phosphate. Second, the mitochondrial outer membrane enzyme glycerol-3-phosphate acyltransferase esterifies an acyl-group to the sn-1 position of sn-glycerol 3-phosphate to form 1-acyl-sn-glycerol 3-phosphate (lysophosphatidic acid or LPA). Third, the enzyme 1-acyl-sn-glycerol-3-phosphate acyltransferase converts LPA into phosphatidic acid (PA or 1,2-diacyl-sn-glycerol 3-phosphate) by esterifying an acyl-group to the sn-2 position of the glycerol backbone. PA is then transferred to the inner mitochondrial membrane to continue cardiolipin synthesis. Fourth, magnesium-dependent phosphatidate cytidylyltransferase catalyzes the conversion of PA into CDP-diacylglycerol. Fifth, CDP-diacylglycerol--glycerol-3-phosphate 3-phosphatidyltransferase synthesizes phosphatidylglycerophosphate (PGP). Sixth, phosphatidylglycerophosphatase and protein-tyrosine phosphatase dephosphorylates PGP to form phosphatidylglycerol (PG). Last, cardiolipin synthase catalyzes the synthesis of cardiolipin by transferring a phosphatidyl group from a second CDP-diacylglycerol to PG. It requires a divalent metal cation cofactor.

Reactions among these elements:
1. Dihydroxyacetone phosphate + NADH => Glycerol 3-phosphate + NAD; catalyst: Glycerol-3-phosphate dehydrogenase [NAD(+)], cytoplasmic (GPD1)
2. Decanoyl-CoA + Glycerol 3-phosphate => Coenzyme A + LysoPA(10:0/0:0); catalyst: Glycerol-3-phosphate acyltransferase (GPAM), glycerol-3-phosphate acyltransferase

Proteins:
Glycerol-3-phosphate dehydrogenase [NAD(+)], cytoplasmic (GPD1, P21695); 1-Acyl-sn-glycerol-3-phosphate acyltransferase epsilon (AGPAT5, Q9NUQ2); Phosphatidate cytidylyltransferase 2 (CDS2, O95674); CDP-diacylglycerol--glycerol-3-phosphate 3-phosphatidyltransferase, mitochondrial (PGS1, Q32NB8); Phosphatidylglycerophosphatase and protein-tyrosine phosphatase 1 (PTPMT1, Q8WUK0); Cardiolipin synthase (CRLS1, Q9UJA2); Glycerol-3-phosphate acyltransferase

Genes in the diagram:
GPAM

Metabolites:
CDP-DG(16:0/20:0); Coenzyme A; Cytidine monophosphate; Cytidine triphosphate; Decanoyl-CoA; Dihydroxyacetone phosphate; Glycerol 3-phosphate; Hydrogen Ion; LysoPA(10:0/0:0); NAD; NADH; PG(16:0/16:0); Phosphate; Pyrophosphate; Undecanoyl-CoA; Water

References:
PMID 16678169, PMID 21173190, PMID 22409430, PMID 16460752, PMID 24549054, PMID 7772607, PMID 14702039, PMID 17974005